One subsystem of Rhodopseudomonas_palustris_CGA009_SEED_model (yms-xjtu/gsmmv1), a genome-scale metabolic model of Rhodopseudomonas palustris CGA009: 3 reactions and 2 genes.
The model file names no subsystems; reactions are grouped by the subsystem or pathway that their identifiers have in BiGG, VMH, KEGG or MetaCyc, so a group may be only a fragment of its pathway.

1. 4 ethylamino 2 hydroxy 6 isopropylamino 1 3 5 triazine ethylaminohydrolase, EC 3.5.99.3
   H2O + 2-Chloro-4-hydroxy-6-amino-1,3,5-triazine <=> H+ + Cl- + Ammelide  (cytosol_0)
   Genes: TX73_RS12470

2. 4 Ethylamino 2 hydroxy 6 isopropylamino 1 3 5 triazine ethylaminohydrolase, EC 3.5.4.43, 3.5.99.3
   H2O + H+ + Hydroxyatrazine <=> Ethylamine + N-Isopropylammelide  (cytosol_0)
   Genes: TX73_RS12470

3. biuret amidohydrolase, EC 3.5.1.84
   H2O + Biuret => NH3 + Allophanate  (cytosol_0)
   Genes: TX73_RS03210

Subsystem: Atrazine degradation